One subsystem of GCA_013009555.1 (dienerlab/2026_strain_course), a genome-scale metabolic model of an organism or community that the file does not name: 3 reactions and 1 gene.

reaction | equation | compartment | EC | gene rule | PMID
3-oxoadipate:NAD+ oxidoreductase | H+ + NADH + Maleylacetate -> NAD + 3-Oxoadipate | cytosol | 1.3.1.32 | CP046176_1_517 | -
3-oxoadipate:NADP+ oxidoreductase | H+ + NADPH + Maleylacetate -> NADP + 3-Oxoadipate | cytosol | 1.3.1.32 | CP046176_1_517 | -
maleylacetate reductase | H+ + NADH + 5-Methylmaleylacetate -> NAD + 2-Methyl-3-oxoadipate | cytosol | 1.3.1.32 | CP046176_1_517 | -

Subsystem: 3-chlorocatechol degradation I (ortho)